Amino sugar and nucleotide sugar metabolism in an organism or community that the file does not name
Subsystem of Seed170187_1_SEED_model (streppneumo/isp), a genome-scale metabolic model of an organism or community that the file does not name. It holds 15 reactions and 21 genes.
The model file names no subsystems; reactions are grouped by the subsystem or pathway that their identifiers have in BiGG, VMH, KEGG or MetaCyc, so a group may be only a fragment of its pathway.

1. CTP:N-acylneuraminate cytidylyltransferase (rxn00827_c0), EC 2.7.7.43
   Neu5Ac + CTP → CMP-N-acetylneuraminate + PPi  (cytosol)
   Genes: 0000000.0.peg.1351

2. D-Glucosamine 1-phosphate 1,6-phosphomutase (rxn01485_c0), EC 5.4.2.2
   D-Glucosamine1-phosphate ⇌ D-Glucosamine phosphate  (cytosol)
   Genes: 0000000.0.peg.1453

3. D-Glucosamine-6-phosphate ketol-isomerase(deaminating) (rxn00552_c0), EC 3.5.99.6
   H2O + D-Glucosamine phosphate → NH3 + D-fructose-6-phosphate  (cytosol)
   Genes: 0000000.0.peg.1320

4. N-Acetyl-D-glucosamine-6-phosphate amidohydrolase (rxn01484_c0), EC 3.5.1.25
   H2O + N-Acetyl-D-glucosamine 6-phosphate ⇌ Acetate + D-Glucosamine phosphate  (cytosol)
   Genes: 0000000.0.peg.1927

5. N-Acetylneuraminate pyruvate-lyase (rxn01322_c0), EC 4.1.3.3
   Neu5Ac ⇌ Pyruvate + N-Acetyl-D-mannosamine  (cytosol)
   Genes: 0000000.0.peg.1234 or 0000000.0.peg.1562

6. ATP:N-acyl-D-mannosamine 6-phosphotransferase (rxn01951_c0), EC 2.7.1.60
   ATP + N-Acetyl-D-mannosamine ⇌ N-Acetylmannosamine 6-phosphate + ADP  (cytosol)
   Genes: 0000000.0.peg.1229 or 0000000.0.peg.1561 or 0000000.0.peg.2265

7. N-Acetyl-D-glucosamine 6-phosphate 2-epimerase (rxn01506_c0), EC 5.1.3.9
   N-Acetyl-D-glucosamine 6-phosphate ⇌ N-Acetylmannosamine 6-phosphate  (cytosol)
   Genes: 0000000.0.peg.1235 or 0000000.0.peg.1571

8. UDP-N-acetyl-D-glucosamine 2-epimerase (rxn00292_c0), EC 5.1.3.14
   H2O + UDP-N-acetylglucosamine ⇌ UDP + N-Acetyl-D-mannosamine  (cytosol)
   Genes: 0000000.0.peg.337 or 0000000.0.peg.340

9. Acetyl-CoA:D-glucosamine-1-phosphate N-acetyltransferase (rxn03638_c0), EC 2.3.1.4
   D-Glucosamine1-phosphate + Acetyl-CoA → H+ + N-Acetyl-D-glucosamine1-phosphate + CoA  (cytosol)
   Genes: 0000000.0.peg.914

10. UTP:N-acetyl-alpha-D-glucosamine-1-phosphate uridylyltransferase (rxn00293_c0), EC 2.7.7.23
   N-Acetyl-D-glucosamine1-phosphate + UTP ⇌ PPi + UDP-N-acetylglucosamine  (cytosol)
   Genes: 0000000.0.peg.914

11. Phosphoenolpyruvate:UDP-N-acetyl-D-glucosamine (rxn00461_c0), EC 2.5.1.7
   Phosphoenolpyruvate + UDP-N-acetylglucosamine ⇌ UDP-N-acetylglucosamine enolpyruvate + H+ + Phosphate  (cytosol)
   Genes: 0000000.0.peg.1001 or 0000000.0.peg.1840

12. UDP-N-acetylmuramate:NADP+ oxidoreductase (rxn02285_c0), EC 1.1.1.158
   UDP-N-acetylglucosamine enolpyruvate + H+ + NADPH → UDP-MurNAc + NADP  (cytosol)
   Genes: 0000000.0.peg.2258

13. UDP-N-acetyl-D-glucosamine 4-epimerase (rxn00295_c0), EC 5.1.3.7
   UDP-N-acetylglucosamine ⇌ UDP-N-acetyl-D-galactosamine  (cytosol)
   Genes: 0000000.0.peg.1498 or 0000000.0.peg.1708 or 0000000.0.peg.1746

14. UDP-N-acetyl-D-glucosamine 2-epimerase (rxn00297_c0), EC 5.1.3.14
   UDP-N-acetylglucosamine ⇌ UDP-N-acetyl-D-mannosamine  (cytosol)
   Genes: 0000000.0.peg.337 or 0000000.0.peg.340

15. Hexosaminidase (rxn00016_c0), EC 3.2.1.52
   H2O + Chitobiose ⇌ 2 N-Acetyl-D-glucosamine  (cytosol)
   Genes: 0000000.0.peg.53

Genes: 0000000.0.peg.1351, 0000000.0.peg.1320, 0000000.0.peg.1453, 0000000.0.peg.1001, 0000000.0.peg.1840, 0000000.0.peg.2258, 0000000.0.peg.1234, 0000000.0.peg.1562, 0000000.0.peg.1927, 0000000.0.peg.1498, 0000000.0.peg.1708, 0000000.0.peg.1746, 0000000.0.peg.1229, 0000000.0.peg.1561, 0000000.0.peg.2265, 0000000.0.peg.914, 0000000.0.peg.337, 0000000.0.peg.340, 0000000.0.peg.1235, 0000000.0.peg.1571, 0000000.0.peg.53